Steroid hormone biosynthesis in Bifidobacterium pseudocatenulatum (metagenomic species pangenome msp_0138)
Subsystem of Gut microbiome atlas model msp_0138, a genome-scale metabolic model of Bifidobacterium pseudocatenulatum (metagenomic species pangenome msp_0138). It holds 5 reactions.
The model file names no subsystems; reactions are grouped by the subsystem or pathway that their identifiers have in BiGG, VMH, KEGG or MetaCyc, so a group may be only a fragment of its pathway.

- H2O + Estrone 3-sulfate -> Sulfate + H+ + Estrone in the cytosol. Estrone 3-sulfate sulfohydrolase (EC 3.1.6.1), no gene assigned.
- NADH + H+ + Urocortisone -> NAD + Cortolone in the cytosol. Cortolone:NAD+ oxidoreductase (EC 1.1.1.53), no gene assigned.
- NADH + H+ + Urocortisol -> NAD + Cortol in the cytosol. Cortol:NAD+ oxidoreductase (EC 1.1.1.53), no gene assigned.
- NADH + H+ + 5beta-Pregnane-3alpha,21-diol-11,20-dione -> NAD + 3alpha,20alpha,21-Trihydroxy-5beta-pregnane-11-one in the cytosol. 3alpha,20alpha,21-Trihydroxy-5beta-pregnane-11-one:NAD+ (EC 1.1.1.53), no gene assigned.
- NADH + H+ + 3alpha-Hydroxy-5beta-pregnane-20-one -> NAD + Diol in the cytosol. Pregnanediol:NAD+ oxidoreductase (EC 1.1.1.53), no gene assigned.